One subsystem of Path2Models BMID000000141685, a genome-scale metabolic model of Vibrio furnissii (strain DSM 14383 / NCTC 11218): 28 reactions and 34 genes.
The model assigns no subsystems; reactions are grouped by the KEGG pathway of their KEGG reaction, so a group may be only a fragment of its pathway. Arrows are two-way because the pipeline did not curate directions.

reaction | equation | compartment | EC | gene rule | PMID
dihydrofolate:NAD+ oxidoreductase | H(+) + NADH(2-) + folate <-> dihydrofolate(2-) + NAD(+) | intracellular | 1.5.1.3 | vfu_A03075 | -
5,6,7,8-tetrahydrofolate:NAD+ oxidoreductase | H(+) + NADH(2-) + dihydrofolate(2-) <-> (6S)-5,6,7,8-tetrahydrofolate + NAD(+) | intracellular | 1.5.1.3 | vfu_A03075 | -
5,6,7,8-tetrahydrofolate:NAD+ oxidoreductase | 2 H(+) + 2 NADH(2-) + folate <-> (6S)-5,6,7,8-tetrahydrofolate + 2 NAD(+) | intracellular | 1.5.1.3 | vfu_A03075 | -
5,6,7,8-tetrahydrofolate:NADP+ oxidoreductase | H(+) + dihydrofolate(2-) + NADPH <-> NADP(+) + (6S)-5,6,7,8-tetrahydrofolate | intracellular | 1.5.1.3 | vfu_A03075 or MetaCyc_GHFS_3046_MONOMER | -
dihydrofolate:NADP+ oxidoreductase | H(+) + NADPH + folate <-> dihydrofolate(2-) + NADP(+) | intracellular | 1.5.1.3 | vfu_A03075 | -
7,8-dihydropteroate:L-glutamate ligase (ADP-forming) | H(+) + dihydrofolate(2-) + ADP + phosphate <-> ATP + L-glutamate + 7,8-dihydropteroate | intracellular | 6.3.2.12, 6.3.2.17 | vfu_A02600 or MetaCyc_GHFS_2564_MONOMER | -
2-amino-4-hydroxy-6-hydroxymethyl-7,8-dihydropteridine-diphosphate:4-aminobenzoate 2-amino-4-hydroxydihydropteridine-6-methenyltransferase | 2-Amino-4-hydroxy-6-hydroxymethyl-7,8-dihydropteridine diphosphate + 4-aminobenzoate <-> diphosphate(3-) + 7,8-dihydropteroate | intracellular | 2.5.1.15 | vfu_A00935 or MetaCyc_GHFS_934_MONOMER | -
2-amino-4-hydroxy-6-hydroxymethyl-7,8-dihydropteridine:4-aminobenzoate 2-amino-4-hydroxydihydropteridine-6-methenyltransferase | H2O + 7,8-dihydropteroate <-> 4-aminobenzoate + 2-amino-6-(hydroxymethyl)-7,8-dihydropteridin-4-ol | intracellular | 2.5.1.15 | vfu_A00935 | -
ATP:2-amino-4-hydroxy-6-hydroxymethyl-7,8-dihydropteridine 6'-pyrophosphotransferase | H(+) + 2-Amino-4-hydroxy-6-hydroxymethyl-7,8-dihydropteridine diphosphate + AMP <-> ATP + 2-amino-6-(hydroxymethyl)-7,8-dihydropteridin-4-ol | intracellular | 2.7.6.3 | vfu_A00891 or vfu_A02991 or MetaCyc_GHFS_891_MONOMER or MetaCyc_GHFS_2954_MONOMER | -
2-amino-4-hydroxy-6-(D-erythro-1,2,3-trihydroxypropyl)-7,8-dihydropteridine glycolaldehyde-lyase | 7,8-dihydroneopterin <-> glycolaldehyde + 2-amino-6-(hydroxymethyl)-7,8-dihydropteridin-4-ol | intracellular | 4.1.2.25 | vfu_A02992 or MetaCyc_GHFS_2955_MONOMER | -
4-amino-4-deoxychorismate pyruvate-lyase | H(+) + pyruvate + 4-aminobenzoate <-> 4-amino-4-deoxychorismate(1-) | intracellular | 4.1.3.38 | vfu_A01311 or MetaCyc_GHFS_1326_MONOMER | -
chorismate:L-glutamine aminotransferase | chorismate(2-) + L-glutamine zwitterion <-> 4-amino-4-deoxychorismate(1-) + L-glutamate | intracellular | 2.6.1.85 | vfu_A01782 or MetaCyc_GHFS_3827_MONOMER or MetaCyc_GHFS_4497_MONOMER or MetaCyc_GHFS_646_MONOMER or MetaCyc_GHFS_1099_MONOMER or MetaCyc_GHFS_1776_MONOMER or MetaCyc_GHFS_1777_MONOMER or MetaCyc_GHFS_2155_MONOMER or MetaCyc_GHFS_2728_MONOMER | -
Tetrahydrofolyl-[Glu](n):L-glutamate gamma-ligase (ADP-forming) | Tetrahydrofolyl-[Glu](n) + ATP + L-glutamate <-> Tetrahydrofolyl-[Glu](n) + ADP + phosphate | intracellular | 6.3.2.17 | vfu_A02600 | -
Tetrahydrofolate:L-glutamate gamma-ligase (ADP-forming) | ATP + (6S)-5,6,7,8-tetrahydrofolate + L-glutamate <-> a tetrahydrofolate-glutamate + ADP + phosphate | intracellular | 6.3.2.17 | vfu_A02600 | -
GTP 8,9-lyase (cyclic pyranopterin monophosphate-forming) | H2O + GTP <-> diphosphate(3-) + cyclic pyranopterin monophosphate hydrate | intracellular | 4.1.99.18 | vfu_A02576 or vfu_A02578 | -
R09395 | cyclic pyranopterin monophosphate hydrate + 2 a sulfur acceptor <-> Molybdopterin | intracellular | - | vfu_A02574 or vfu_A02575 | -
R04638 | H2O + 7,8-dihydroneopterin 3'-triphosphate(4-) <-> H(+) + diphosphate(3-) + 7,8-dihydroneopterin 3'-phosphate(2-) | intracellular | 3.6.1.-, 3.6.1.n4 | - | -
R04621 | phosphate + 7,8-dihydroneopterin <-> 7,8-dihydroneopterin 3'-phosphate(2-) + H2O | intracellular | 3.6.1.- | - | -
5,6,7,8-tetrahydrofolate:NADP+ oxidoreductase | 2 H(+) + 2 NADPH + folate <-> 2 NADP(+) + (6S)-5,6,7,8-tetrahydrofolate | intracellular | 1.5.1.3 | vfu_A03075 | -
7-aminomethyl-7-carbaguanine:NADP+ oxidoreductase | 3 H(+) + 7-cyano-7-deazaguanine + 2 NADPH <-> 7-ammoniomethyl-7-deazaguanine + 2 NADP(+) | intracellular | 1.7.1.13 | vfu_A02680 or MetaCyc_GHFS_2644_MONOMER | -
GTP 8,9-hydrolase | H(+) + H2O + GTP <-> Formamidopyrimidine nucleoside triphosphate | intracellular | 3.5.4.16 | vfu_B00101 | -
formamidopyrimidine nucleoside triphosphate amidohydrolase | H2O + Formamidopyrimidine nucleoside triphosphate <-> 2 H(+) + formate + triaminopyrimidine triphosphate | intracellular | 3.5.4.16 | vfu_B00101 | -
2,5-Diaminopyrimidine nucleoside triphosphate mutase | H(+) + triaminopyrimidine triphosphate <-> 2,5-Diamino-6-(5'-triphosphoryl-3',4'-trihydroxy-2'-oxopentyl)- amino-4-oxopyrimidine | intracellular | 3.5.4.16 | vfu_B00101 | -
2-Amino-4-hydroxy-6-(erythro-1,2,3-trihydroxypropyl) dihydropteridine triphosphate hydrolase | H(+) + H2O + 7,8-dihydroneopterin 3'-triphosphate(4-) <-> 2,5-Diamino-6-(5'-triphosphoryl-3',4'-trihydroxy-2'-oxopentyl)- amino-4-oxopyrimidine | intracellular | 3.5.4.16 | vfu_B00101 | -
7-carboxy-7-carbaguanine:ammonia ligase (ADP-forming) | H(+) + H2O + 7-cyano-7-deazaguanine + ADP + phosphate <-> NH4(+) + ATP + 7-carboxy-7-deazaguanine | intracellular | 6.3.4.20 | vfu_A02002 | -
6-carboxy-5,6,7,8-tetrahydropterin ammonia-lyase | H(+) + 6-carboxy-5,6,7,8-tetrahydropterin <-> NH4(+) + 7-carboxy-7-deazaguanine | intracellular | 4.3.99.3 | vfu_A02003 | -
2-amino-4-hydroxy-6-(erythro-1,2,3-trihydroxypropyl) dihydropteridine triphosphate lyase | H(+) + triphosphate(4-) + 6-pyruvoyl-5,6,7,8-tetrahydropterin <-> H(+) + 7,8-dihydroneopterin 3'-triphosphate(4-) | intracellular | 4.2.3.12 | vfu_A01771 or MetaCyc_GHFS_1766_MONOMER | -
7,8-dihydroneopterin 3'-triphosphate acetaldehyde-lyase (6-carboxy-5,6,7,8-tetrahydropterin and triphosphate-forming) | H(+) + H2O + 7,8-dihydroneopterin 3'-triphosphate(4-) <-> 2 H(+) + 6-carboxy-5,6,7,8-tetrahydropterin + triphosphate(4-) + acetaldehyde | intracellular | 4.1.2.50 | vfu_A01771 | -

Genes: vfu_A03075, MetaCyc_GHFS_3046_MONOMER, vfu_A01782, MetaCyc_GHFS_3827_MONOMER, MetaCyc_GHFS_4497_MONOMER, MetaCyc_GHFS_646_MONOMER, MetaCyc_GHFS_1099_MONOMER, MetaCyc_GHFS_1776_MONOMER, MetaCyc_GHFS_1777_MONOMER, MetaCyc_GHFS_2155_MONOMER, MetaCyc_GHFS_2728_MONOMER, vfu_A01311, MetaCyc_GHFS_1326_MONOMER, vfu_A02600, MetaCyc_GHFS_2564_MONOMER, vfu_A00935, MetaCyc_GHFS_934_MONOMER, vfu_A00891, vfu_A02991, MetaCyc_GHFS_891_MONOMER, MetaCyc_GHFS_2954_MONOMER, vfu_A02992, MetaCyc_GHFS_2955_MONOMER, vfu_B00101, vfu_A01771, MetaCyc_GHFS_1766_MONOMER, vfu_A02576, vfu_A02578, vfu_A02574, vfu_A02575, vfu_A02003, vfu_A02002, vfu_A02680, MetaCyc_GHFS_2644_MONOMER

Subsystem: Folate biosynthesis